Cholesterol metabolism in Staphylococcus epidermidis NIHLM037
Subsystem of AGORA2 Staphylococcus epidermidis NIHLM037, a genome-scale metabolic model of Staphylococcus epidermidis NIHLM037, version 2.01. It holds 4 reactions and 4 genes.

- Dimethylallyl diphosphate + Isopentenyl diphosphate => Geranyl diphosphate + Diphosphate in the cytosol. Dimethylallyltranstransferase (EC 2.5.1.1), encoded by unknown gene and HMPREF9984_RS06460 and unknown genes.
- Geranyl diphosphate + Isopentenyl diphosphate => Farnesyl diphosphate + Diphosphate in the cytosol. Geranyltranstransferase (EC 2.5.1.10), encoded by (HMPREF9984_RS06460 and unknown genes or HMPREF9984_RS06460.
- Farnesyl diphosphate + Isopentenyl diphosphate => 2-trans,6-trans,10-trans-geranylgeranyl diphosphate(3-) + Diphosphate in the cytosol. Farnesyltranstransferase (EC 2.5.1.29), encoded by HMPREF9984_RS06665 or HMPREF9984_RS06655.
- Farnesyl diphosphate + Isopentenyl diphosphate => Diphosphate + trans,trans,cis-Geranylgeranyl diphosphate in the cytosol. Farnesyltranstransferase (Trans, Trans, Cis-Geranylgeranyl Diphosphate-Generating) (EC 2.5.1.-), encoded by HMPREF9984_RS00965.